Pathway: Chlorocyclohexane and chlorobenzene degradation - Clavibacter michiganensis subsp. insidiosus
KEGG pathway cmh00361
Organism: Clavibacter michiganensis subsp. insidiosus (Prokaryotes > Bacteria > Actinomycetota > Clavibacter)
Genes are placed on KEGG's reference pathway by orthology. The organism may not use every step.
Class: Metabolism > Xenobiotics biodegradation and metabolism

[Reactions]
  2,5-Dichloro-carboxymethylenebut-2-en-4-olide => 2,5-Dichloro-4-oxohex-2-enedioate. 2,5-Dichloro-carboxymethylenebut-2-en-4-olide + H2O <=> 2,5-Dichloro-4-oxohex-2-enedioate (R06835, EC 3.1.1.45). Catalysed by carboxymethylenebutenolidase: VO01_06735.
  cis-2-Chloro-4-carboxymethylenebut-2-en-1,4-olide => 2-Chloromaleylacetate. cis-2-Chloro-4-carboxymethylenebut-2-en-1,4-olide + H2O <=> 2-Chloromaleylacetate (R05511, EC 3.1.1.45). Catalysed by carboxymethylenebutenolidase: VO01_06735.
  trans-4-Carboxymethylenebut-2-en-4-olide => 2-Maleylacetate. trans-4-Carboxymethylenebut-2-en-4-olide + H2O <=> 2-Maleylacetate (R06838, EC 3.1.1.45). Catalysed by carboxymethylenebutenolidase: VO01_06735.
  cis-4-Carboxymethylenebut-2-en-4-olide => 2-Maleylacetate. cis-4-Carboxymethylenebut-2-en-4-olide + H2O <=> 2-Maleylacetate (R03893, EC 3.1.1.45). Catalysed by carboxymethylenebutenolidase: VO01_06735.
  Protoanemonin => cis-Acetylacrylate. Protoanemonin + H2O <=> cis-Acetylacrylate (R05510, EC 3.1.1.45). Catalysed by carboxymethylenebutenolidase: VO01_06735.
  4-Chlorocatechol => 5-Chloro-2-hydroxymuconic semialdehyde. 4-Chlorocatechol + Oxygen <=> 5-Chloro-2-hydroxymuconic semialdehyde (R05406, EC 1.13.11.2). Catalysed by catechol 2,3-dioxygenase: VO01_07765.
  2,3,5-Trichlorodienelactone => 2,3,5-Trichloromaleylacetate. 2,3,5-Trichlorodienelactone + H2O <=> 2,3,5-Trichloromaleylacetate (R09136, EC 3.1.1.45). Catalysed by carboxymethylenebutenolidase: VO01_06735.

[Compounds on the reference map, across all species]
CO2; Succinate; Catechol; Phenol; Glycolate; Hydroquinone; 2-Hydroxymuconate semialdehyde; Benzene; 4-Chlorophenol; 2-Maleylacetate; 4-Chlorocatechol; Pentachlorophenol; 2,4-Dichlorophenol; Benzene-1,2,4-triol; 3,5-Dichlorocatechol; Tetrachlorohydroquinone; 2-Chloro-cis,cis-muconate; 3-Chloro-cis,cis-muconate; 2,4-Dichlorophenoxyacetate; 2,4-Dichloro-cis,cis-muconate; cis-1,2-Dihydrobenzene-1,2-diol; cis-4-Carboxymethylenebut-2-en-4-olide; 2-Chloro-2,5-dihydro-5-oxofuran-2-acetate; cis-2-Chloro-4-carboxymethylenebut-2-en-1,4-olide; trans-2-Chloro-4-carboxymethylenebut-2-en-1,4-olide; 3-Chlorocatechol; 6-Chlorobenzene-1,2,4-triol; 2-Chloromaleylacetate; 1,2,4-Trichlorobenzene; gamma-Pentachlorocyclohexene; 1,3,4,6-Tetrachloro-1,4-cyclohexadiene; 2,4,5-Trichloro-2,5-cyclohexadiene-1-ol; 2,5-Dichloro-2,5-cyclohexadiene-1,4-diol; 2,5-Dichlorohydroquinone; Chlorohydroquinone; 2,5-Dichlorophenol; cis,cis-4-Hydroxymuconic semialdehyde; Chloroacetic acid; beta-1,2,3,4,5,6-Hexachlorocyclohexane; delta-3,4,5,6-Tetrachlorocyclohexene; Chlorobenzene; Lindane; 4-Chlorophenoxyacetate; 5-Chloro-2-hydroxymuconic semialdehyde; Protoanemonin; cis-Acetylacrylate; 1,4-Dichlorobenzene; 3,6-Dichloro-cis-1,2-dihydroxycyclohexa-3,5-diene; 3,6-Dichlorocatechol; 2,5-Dichloro-cis,cis-muconate; 2,6-Dichlorophenol; 2,6-Dichlorohydroquinone; 2,4,6-Trichlorophenol; 2,3,6-Trichlorohydroquinone; 2,4,5-Trichlorophenoxyacetic acid; 2,4,5-Trichlorophenol; 5-Chloro-1,2,4-trihydroxybenzene; 2-Hydroxy-1,4-benzoquinone; 5,6-Dichloro-1,3-cyclohexadiene; 3,4,6-Trichlorocatechol; 3,4,6-Trichloro-cis-1,2-dihydroxycyclohexa-3,5-diene; 2,3,5-Trichloro-cis,cis-muconate; 2,5-Dichloro-carboxymethylenebut-2-en-4-olide; 2,5-Dichloro-4-oxohex-2-enedioate; 2-Chloro-3-oxoadipate; 3-Chloro-cis-1,2-dihydroxycyclohexa-3,5-diene; trans-4-Carboxymethylenebut-2-en-4-olide; 2,4-Dichloroaniline; 4-Chloroaniline; beta-2,3,4,5,6-Pentachlorocyclohexanol; beta-2,3,5,6-Tetrachloro-1,4-cyclohexanediol; 3-Chloro-2-hydroxymuconic semialdehyde; 1,2,3,4-Tetrachlorobenzene; cis-Chlorobenzene dihydrodiol; Tetrachlorocatechol; Tetrachloro-cis,cis-muconate; 2,3,5-Trichlorodienelactone; 2,3,5-Trichloromaleylacetate; 2,4-Dichloro-3-oxoadipate; Chloranil; 2,6-Dichloro-p-benzoquinone; 2,5-Dichloro-p-benzoquinone; 5-Chloro-2-hydroxy-p-benzoquinone

[Related pathways]
  Citrate cycle (TCA cycle); Benzoate degradation; Glyoxylate and dicarboxylate metabolism
